Cardiolipin Biosynthesis CL(i-14:0/a-15:0/a-13:0/i-18:0) (SMP0061184, PW062135)

Organism: Homo sapiens
Category: Metabolite Pathway / Disease

Description:
Cardiolipin (CL) is an important component of the inner mitochondrial membrane where it constitutes about 20% of the total lipid composition. It is essential for the optimal function of numerous enzymes that are involved in mitochondrial energy metabolism. (Wikipedia) Cardiolipin biosynthesis occurs mainly in the mitochondria, but there also exists an alternative synthesis route for CDP-diacylglycerol that takes place in the endoplasmic reticulum. This second route may supplement this pathway. All membrane-localized enzymes are coloured dark green in the image. First, dihydroxyacetone phosphate (or glycerone phosphate) from glycolysis is used by the cytosolic enzyme glycerol-3-phosphate dehydrogenase [NAD(+)] to synthesize sn-glycerol 3-phosphate. Second, the mitochondrial outer membrane enzyme glycerol-3-phosphate acyltransferase esterifies an acyl-group to the sn-1 position of sn-glycerol 3-phosphate to form 1-acyl-sn-glycerol 3-phosphate (lysophosphatidic acid or LPA). Third, the enzyme 1-acyl-sn-glycerol-3-phosphate acyltransferase converts LPA into phosphatidic acid (PA or 1,2-diacyl-sn-glycerol 3-phosphate) by esterifying an acyl-group to the sn-2 position of the glycerol backbone. PA is then transferred to the inner mitochondrial membrane to continue cardiolipin synthesis. Fourth, magnesium-dependent phosphatidate cytidylyltransferase catalyzes the conversion of PA into CDP-diacylglycerol. Fifth, CDP-diacylglycerol--glycerol-3-phosphate 3-phosphatidyltransferase synthesizes phosphatidylglycerophosphate (PGP). Sixth, phosphatidylglycerophosphatase and protein-tyrosine phosphatase dephosphorylates PGP to form phosphatidylglycerol (PG). Last, cardiolipin synthase catalyzes the synthesis of cardiolipin by transferring a phosphatidyl group from a second CDP-diacylglycerol to PG. It requires a divalent metal cation cofactor. Newly synthesized cardiolipins undergo remodeling, a process carried out by the enzyme tafazzin. A mutated tafazzin gene disrupts this post-synthetic remodeling and causes Barth syndrome (BTHS), an X-linked human disease (PMID: 16973164). BTHS patients seem to lack acyl specificity and consequently, many potential cardiolipin species can exist (PMID: 16226238).

Reactions:
1. NADH + Dihydroxyacetone phosphate + Hydrogen Ion => NAD + Glycerol 3-phosphate; catalyst: Glycerol-3-phosphate dehydrogenase [NAD(+)], cytoplasmic (GPD1)
2. Isotetradecanoyl-CoA + Glycerol 3-phosphate => Coenzyme A + LPA(i-14:0/0:0); catalyst: Glycerol-3-phosphate acyltransferase 1, mitochondrial (GPAM)
3. LPA(i-14:0/0:0) + Anteisopentadecanoyl-CoA => Coenzyme A + PA(i-14:0/a-15:0); catalyst: 1-acyl-sn-glycerol-3-phosphate acyltransferase epsilon (AGPAT5)
4. Cytidine triphosphate + PA(i-14:0/a-15:0) => CDP-DG(i-14:0/a-15:0) + Pyrophosphate; catalyst: Phosphatidate cytidylyltransferase 2 (CDS2); EC 2.7.7.41
5. CDP-DG(i-14:0/a-15:0) + Glycerol 3-phosphate => Cytidine monophosphate + PGP(i-14:0/a-15:0); catalyst: CDP-diacylglycerol--glycerol-3-phosphate 3-phosphatidyltransferase, mitochondrial (PGS1); EC 2.7.8.5
6. Water + PGP(i-14:0/a-15:0) => PG(i-14:0/a-15:0) + Phosphate; catalyst: Phosphatidylglycerophosphatase and protein-tyrosine phosphatase 1 (PTPMT1)
7. CDP-DG(a-13:0/i-18:0) + PG(i-14:0/a-15:0) => Cytidine monophosphate + CL(i-14:0/a-15:0/a-13:0/i-18:0); catalyst: Cardiolipin synthase (CRLS1)

Linked pathways:
Glycolysis via Dihydroxyacetone phosphate

Proteins:
Phosphatidate cytidylyltransferase 2 (CDS2, O95674); Cardiolipin synthase (CRLS1, Q9UJA2); CDP-diacylglycerol--glycerol-3-phosphate 3-phosphatidyltransferase, mitochondrial (PGS1, Q32NB8); Glycerol-3-phosphate acyltransferase 1, mitochondrial (GPAM, Q9HCL2); Glycerol-3-phosphate dehydrogenase [NAD(+)], cytoplasmic (GPD1, P21695); Phosphatidylglycerophosphatase and protein-tyrosine phosphatase 1 (PTPMT1, Q8WUK0); 1-acyl-sn-glycerol-3-phosphate acyltransferase epsilon (AGPAT5, Q9NUQ2)

Metabolites:
Anteisopentadecanoyl-CoA; CDP-DG(a-13:0/i-18:0); CDP-DG(i-14:0/a-15:0); CL(i-14:0/a-15:0/a-13:0/i-18:0); Coenzyme A; Cytidine monophosphate; Cytidine triphosphate; Dihydroxyacetone phosphate; Glycerol 3-phosphate; Hydrogen Ion; Isotetradecanoyl-CoA; LPA(i-14:0/0:0); NAD; NADH; PA(i-14:0/a-15:0); PG(i-14:0/a-15:0); PGP(i-14:0/a-15:0); Phosphate; Pyrophosphate; Water

References:
PMID 16678169, PMID 21173190, PMID 22409430, PMID 18238778, PMID 16460752, PMID 24549054, PMID 7772607, PMID 14702039, PMID 17974005